A KEGG organism pathway
Organism: Methylophilus sp. DW102 (Prokaryotes > Bacteria > Betaproteobacteria > Methylophilus)
Genes are placed on KEGG's reference pathway by orthology. The organism may not use every step.
Only part of this genome's gene assignments is listed here.

Reactions
  L-Aspartate => 4-Phospho-L-aspartate. ATP + L-Aspartate <=> ADP + 4-Phospho-L-aspartate (R00480, EC 2.7.2.4). Catalysed by aspartate kinase: MTDW_19510.
  Sulfate => Adenylyl sulfate. ATP + Sulfate <=> Diphosphate + Adenylyl sulfate (R00529, EC 2.7.7.4). Catalysed by sulfate adenylyltransferase subunit 1: cysN (MTDW_17730); sulfate adenylyltransferase subunit 2: cysD (MTDW_17720).
  Pyruvate + L-Aspartate 4-semialdehyde => (2S,4S)-4-Hydroxy-2,3,4,5-tetrahydrodipicolinate. L-Aspartate 4-semialdehyde + Pyruvate <=> (2S,4S)-4-Hydroxy-2,3,4,5-tetrahydrodipicolinate + H2O (R10147, EC 4.3.3.7). Catalysed by 4-hydroxy-tetrahydrodipicolinate synthase: dapA (MTDW_22590).
  (2S,4S)-4-Hydroxy-2,3,4,5-tetrahydrodipicolinate => 2,3,4,5-Tetrahydrodipicolinate. 2,3,4,5-Tetrahydrodipicolinate + NAD+ + H2O <=> (2S,4S)-4-Hydroxy-2,3,4,5-tetrahydrodipicolinate + NADH + H+ (R04198, EC 1.17.1.8). Catalysed by 4-hydroxy-tetrahydrodipicolinate reductase: dapB (MTDW_09530).
  (2S,4S)-4-Hydroxy-2,3,4,5-tetrahydrodipicolinate => 2,3,4,5-Tetrahydrodipicolinate. 2,3,4,5-Tetrahydrodipicolinate + NADP+ + H2O <=> (2S,4S)-4-Hydroxy-2,3,4,5-tetrahydrodipicolinate + NADPH + H+ (R04199, EC 1.17.1.8). Catalysed by 4-hydroxy-tetrahydrodipicolinate reductase: dapB.
  (S)-4-Hydroxymandelate => 4-Hydroxyphenylglyoxylate. (S)-4-Hydroxymandelate + Oxygen <=> 4-Hydroxyphenylglyoxylate + Hydrogen peroxide (R06633, EC 1.1.3.46). Catalysed by 4-hydroxymandelate oxidase: MTDW_04520.

Other genes on the map
  asd (MTDW_13370): aspartate-semialdehyde dehydrogenase [K00133; EC 1.2.1.11]

This pathway is Monobactam biosynthesis - Methylophilus sp. DW102.
KEGG pathway medz00261
Class: Metabolism > Biosynthesis of other secondary metabolites
